One subsystem of Lactobacillus casei W56 (Tjmoutinho/Lactobacillus), a genome-scale metabolic model of Lacticaseibacillus casei W56: 10 reactions and 11 genes.
The model file names no subsystems; reactions are grouped by the subsystem or pathway that their identifiers have in BiGG, VMH, KEGG or MetaCyc, so a group may be only a fragment of its pathway.

reaction | equation | compartment | EC | gene rule | PMID
sn-Glycero-3-phosphocholine glycerophosphohydrolase | H2O + Glycerophosphocholine => H+ + Glycerol-3-phosphate + Choline | cytosol | 3.1.4.2, 3.1.4.46 | 1215914_._3_._peg_._1994 or 1215914_._3_._peg_._3049 or 1215914_._3_._peg_._907 or 1215914_._3_._peg_._908 | -
sn-Glycerol-3-phosphate:NADP+ 2-oxidoreductase | NADP + Glycerol-3-phosphate <=> NADPH + H+ + Glycerone-phosphate | cytosol | 1.1.1.94 | 1215914_._3_._peg_._1063 or 1215914_._3_._peg_._1063 | -
sn-Glycerol-3-phosphate:NAD+ 2-oxidoreductase | NAD + Glycerol-3-phosphate <=> NADH + H+ + Glycerone-phosphate | cytosol | 1.1.1.8, 1.1.1.94 | 1215914_._3_._peg_._1063 or 1215914_._3_._peg_._1063 | -
Acyl-CoA:glycerone-phosphate O-acyltransferase | Glycerone-phosphate + Acyl-CoA <=> CoA + Acylglycerone phosphate | cytosol | 2.3.1.42 | 1215914_._3_._peg_._560 | -
sn-Glycerol-3-phosphate:(acceptor) 2-oxidoreductase | FAD + H+ + Glycerol-3-phosphate <=> Glycerone-phosphate + FADH2 | cytosol | 1.1.5.3, 1.1.99.5 | 1215914_._3_._peg_._736 or 1215914_._3_._peg_._737 | -
sn-Glycero-3-phosphoethanolamine glycerophosphohydrolase | H2O + Glycerophosphoethanolamine <=> H+ + Glycerol-3-phosphate + Aminoethanol | cytosol | 3.1.4.2, 3.1.4.46 | 1215914_._3_._peg_._1994 or 1215914_._3_._peg_._3049 or 1215914_._3_._peg_._907 or 1215914_._3_._peg_._908 | -
CTP:sn-glycerol-3-phosphate cytidylyltransferase | CTP + Glycerol-3-phosphate => PPi + CDPglycerol | cytosol | 2.7.7.39 | - | -
ethanolamine ammonia-lyase (acetaldehyde-forming) | Aminoethanol <=> NH3 + Acetaldehyde | cytosol | 4.3.1.7 | 1215914_._3_._peg_._1294 | -
ATP:choline phosphotransferase | ATP + Choline <=> ADP + H+ + Phosphocholine | cytosol | 2.7.1.32 | 1215914_._3_._peg_._1743 | -
CTP:ethanolamine-phosphate cytidylyltransferase | CTP + Phosphoethanolamine <=> PPi + CDPethanolamine | cytosol | 2.7.7.14 | 1215914_._3_._peg_._1947 | -

Genes: 1215914_._3_._peg_._1294, 1215914_._3_._peg_._1063, 1215914_._3_._peg_._1994, 1215914_._3_._peg_._3049, 1215914_._3_._peg_._907, 1215914_._3_._peg_._908, 1215914_._3_._peg_._1947, 1215914_._3_._peg_._1743, 1215914_._3_._peg_._560, 1215914_._3_._peg_._736, 1215914_._3_._peg_._737

Subsystem: Glycerophospholipid metabolism